Alanine, aspartate and glutamate metabolism - Selenomonas sp. oral taxon 136
KEGG pathway selo00250
Organism: Selenomonas sp. oral taxon 136 (Prokaryotes > Bacteria > other Bacillota > Selenomonas)
Projected from a reference pathway through KEGG orthologs, so not all of it need apply to this organism.
Class: Metabolism > Amino acid metabolism

Reactions
* L-Glutamate <=> Ammonia + 2-Oxoglutarate. L-Glutamate + NADP+ + H2O <=> 2-Oxoglutarate + Ammonia + NADPH + H+ (R00248, EC 1.4.1.13, 1.4.1.4). Catalysed by glutamate dehydrogenase (NADP+): AXE86_11000; glutamate synthase (NADPH) small chain: AXE86_01020.
* L-Glutamine + 2-Oxoglutarate => L-Glutamate. 2 L-Glutamate + NADP+ <=> L-Glutamine + 2-Oxoglutarate + NADPH + H+ (R00114, EC 1.4.1.13). Catalysed by glutamate synthase (NADPH) small chain: AXE86_01020.
* L-Glutamate => L-Glutamine. ATP + L-Glutamate + Ammonia <=> ADP + Orthophosphate + L-Glutamine (R00253, EC 6.3.1.2). Catalysed by glutamine synthetase: AXE86_01245.
* L-Glutamine => Ammonia + L-Glutamate. L-Glutamine + H2O <=> L-Glutamate + Ammonia (R00256, EC 6.3.5.5). Catalysed by carbamoyl-phosphate synthase large subunit: AXE86_00635; carbamoyl-phosphate synthase small subunit: AXE86_00640.
* L-Glutamine => Carbamoyl phosphate. 2 ATP + L-Glutamine + HCO3- + H2O <=> 2 ADP + Orthophosphate + L-Glutamate + Carbamoyl phosphate (R00575, EC 6.3.5.5). Catalysed by carbamoyl-phosphate synthase large subunit: AXE86_00635; carbamoyl-phosphate synthase small subunit: AXE86_00640.
* L-Glutamine => D-Glucosamine 6-phosphate. L-Glutamine + D-Fructose 6-phosphate <=> L-Glutamate + D-Glucosamine 6-phosphate (R00768, EC 2.6.1.16). Catalysed by glutamine---fructose-6-phosphate transaminase (isomerizing): AXE86_11140.
* L-Glutamine => 5-Phosphoribosylamine. 5-Phosphoribosylamine + Diphosphate + L-Glutamate <=> L-Glutamine + 5-Phospho-alpha-D-ribose 1-diphosphate + H2O (R01072, EC 2.4.2.14). Catalysed by amidophosphoribosyltransferase: AXE86_10115.
* Pyruvate => L-Alanine. L-Alanine + NAD+ + H2O <=> Pyruvate + Ammonia + NADH + H+ (R00396, EC 1.4.1.1). Catalysed by alanine dehydrogenase: AXE86_02645, AXE86_02655.
* L-Alanine => Pyruvate. L-Alanine + Glyoxylate <=> Pyruvate + Glycine (R00369, EC 2.6.1.44). Catalysed by alanine-glyoxylate transaminase / (R)-3-amino-2-methylpropionate-pyruvate transaminase: AXE86_02480.
* L-Aspartate <=> Oxaloacetate. L-Aspartate + 2-Oxoglutarate <=> Oxaloacetate + L-Glutamate (R00355, EC 2.6.1.1). Catalysed by aspartate aminotransferase: AXE86_01630.
* L-Asparagine => L-Aspartate. L-Asparagine + H2O <=> L-Aspartate + Ammonia (R00485, EC 3.5.1.1). Catalysed by L-asparaginase: AXE86_07435.
* L-Aspartate => Fumarate. L-Aspartate <=> Fumarate + Ammonia (R00490, EC 4.3.1.1). Catalysed by aspartate ammonia-lyase: aspA (AXE86_06680).
* L-Aspartate => N6-(1,2-Dicarboxyethyl)-AMP. GTP + IMP + L-Aspartate <=> GDP + Orthophosphate + N6-(1,2-Dicarboxyethyl)-AMP (R01135, EC 6.3.4.4). Catalysed by adenylosuccinate synthase: AXE86_06970.
* N6-(1,2-Dicarboxyethyl)-AMP => Fumarate. N6-(1,2-Dicarboxyethyl)-AMP <=> Fumarate + AMP (R01083, EC 4.3.2.2). Catalysed by adenylosuccinate lyase: AXE86_06975.
* L-Aspartate => N-Carbamoyl-L-aspartate. Carbamoyl phosphate + L-Aspartate <=> Orthophosphate + N-Carbamoyl-L-aspartate (R01397, EC 2.1.3.2). Catalysed by aspartate carbamoyltransferase catalytic subunit: AXE86_00650.
* N-(L-Arginino)succinate => Fumarate. N-(L-Arginino)succinate <=> Fumarate + L-Arginine (R01086, EC 4.3.2.1). Catalysed by argininosuccinate lyase: AXE86_11465.
